One subsystem of KBase model GCF_001543265.1, a genome-scale metabolic model of Pseudomonas fragi: 15 reactions and 25 genes.
The model file names no subsystems; reactions are grouped by the subsystem or pathway that their identifiers have in BiGG, VMH, KEGG or MetaCyc, so a group may be only a fragment of its pathway.

reaction | equation | compartment | EC | gene rule | PMID
L-Tyrosine:2-oxoglutarate aminotransferase | 2-Oxoglutarate + L-Tyrosine <-> L-Glutamate + p-hydroxyphenylpyruvate | cytosol | 2.6.1.1, 2.6.1.5, 2.6.1.57 | (AV641_RS22525 and AV641_RS04340 and AV641_RS12970 and AV641_RS17730 and AV641_RS04365 and AV641_RS13720 and AV641_RS13005 and AV641_RS12075 and AV641_RS08860 and AV641_RS15490 and AV641_RS14840 and AV641_RS11215) or AV641_RS13820 or (AV641_RS08155 and AV641_RS18820) | -
4-Hydroxyphenylpyruvate:oxygen oxidoreductase (hydroxylating,decarboxylating) | O2 + p-hydroxyphenylpyruvate <-> CO2 + Homogentisate | cytosol | 1.13.11.27 | AV641_RS11550 and AV641_RS03415 | -
chorismate pyruvate-lyase (4-hydroxybenzoate-forming) | Chorismate -> Pyruvate + 4-Hydroxybenzoate | cytosol | 4.1.3.40 | AV641_RS00605 | -
solanesyl-diphosphate:4-hydroxybenzoate nonaprenyltransferase | 4-Hydroxybenzoate + Solanesyl diphosphate <-> PPi + H+ + Nonaprenyl-4-hydroxybenzoate | cytosol | 2.5.1.39 | AV641_RS00610 | -
all-trans-octaprenyl-diphosphate:4-hydroxybenzoate 3-octaprenyltransferase | 4-Hydroxybenzoate + Farnesylfarnesylgeraniol -> PPi + H+ + 3-Octaprenyl-4-hydroxybenzoate | cytosol | 2.5.1.-, 2.5.1.39 | AV641_RS00610 | -
3-octaprenyl-4-hydroxybenzoate carboxy-lyase | H+ + 3-Octaprenyl-4-hydroxybenzoate -> CO2 + 2-Octaprenylphenol | cytosol | 4.1.1.- | AV641_RS22100 or AV641_RS02890 | -
rxn03394 | NADPH + O2 + H+ + 2-Octaprenylphenol -> H2O + NADP + 2-Octaprenyl-6-hydroxyphenol | cytosol | 1.14.13.- | AV641_RS21340 and AV641_RS14795 | -
S-adenosyl-L-methionine:3-(all-trans-octaprenyl)benzene-1,2-diol 2-O-methyltransferase | S-Adenosyl-L-methionine + 2-Octaprenyl-6-hydroxyphenol <-> S-Adenosyl-homocysteine + H+ + 2-Octaprenyl-6-methoxyphenol | cytosol | 2.1.1.222 | AV641_RS08125 | -
3-demethylubiquinone-9 3-o-methyltransferase | S-Adenosyl-L-methionine + 2-Octaprenyl-3-methyl-5-hydroxy-6-methoxy-1,4-benzoquinone <-> S-Adenosyl-homocysteine + H+ + Ubiquinone-8 | cytosol | 2.1.1.64 | AV641_RS08125 | -
(1R,6R)-6-hydroxy-2-succinylcyclohexa-2,4-diene-1-carboxylate hydrolyase (2-succinylbenzoate-forming) | SHCHC -> H2O + Succinylbenzoate | cytosol | 4.2.1.113 | - | -
O-Succinylbenzoate:CoA ligase (AMP-forming) | ATP + CoA + Succinylbenzoate -> PPi + AMP + H+ + Succinylbenzoyl-CoA | cytosol | 6.2.1.26 | - | -
O-Succinylbenzoyl-CoA 1,4-dihydroxy-2-naphthoate-lyase | Succinylbenzoyl-CoA -> CoA + 1-4-Dihydroxy-2-naphthoate | cytosol | 4.1.3.36 | - | -
rxn03397_c0 | S-Adenosyl-L-methionine + 2-Octaprenyl-6-methoxy-1,4-benzoquinone -> S-Adenosyl-homocysteine + H+ + 2-Octaprenyl-3-methyl-6-methoxy-1,4-benzoquinone | cytosol | 2.1.1.201 | - | -
2-Octaprenyl-3-methyl-6-methoxy-1,4-benzoquinone ,NADPH2:oxygen oxidoreductase | NADPH + O2 + H+ + 2-Octaprenyl-3-methyl-6-methoxy-1,4-benzoquinone -> H2O + NADP + 2-Octaprenyl-3-methyl-5-hydroxy-6-methoxy-1,4-benzoquinone | cytosol | 1.14.13.- | AV641_RS22015 | -
Chorismate hydroxymutase | Chorismate -> Isochorismate | cytosol | 5.4.4.2, 5.4.99.6 | - | -

Genes: AV641_RS08125, AV641_RS00610, AV641_RS22525, AV641_RS04340, AV641_RS12970, AV641_RS17730, AV641_RS04365, AV641_RS13720, AV641_RS13005, AV641_RS12075, AV641_RS08860, AV641_RS15490, AV641_RS14840, AV641_RS11215, AV641_RS13820, AV641_RS08155, AV641_RS18820, AV641_RS00605, AV641_RS22015, AV641_RS11550, AV641_RS03415, AV641_RS22100, AV641_RS02890, AV641_RS21340, AV641_RS14795

Subsystem: Ubiquinone and other terpenoid-quinone biosynthesis